Model Exported from COBRA Toolbox (segrelab/Prochlorococcus_Model): Purine metabolism
Organism: Prochlorococcus marinus subsp. pastoris str. CCMP1986
40 reactions and 28 genes.

- ATP + AMP <-> 2 ADP in the cytoplasm. ATP:AMP phosphotransferase, encoded by COBRAProtein503 [PMM1539].
- 2 H2O + AMP <-> Orthophosphate + Adenosine in the cytoplasm. Adenosine 5-monophosphate phosphohydrolase, encoded by COBRAProtein429 [PMM1271].
- Diphosphate + AMP <-> 5-Phospho-alpha-D-ribose 1-diphosphate + Adenine in the cytoplasm. AMP:diphosphate phospho-D-ribosyltransferase, encoded by COBRAProtein389 [PMM1122].
- H2O + L-Glutamine + 5-Phospho-alpha-D-ribose 1-diphosphate -> Diphosphate + L-Glutamate + 5-Phosphoribosylamine in the cytoplasm. 5-phosphoribosylamine:diphosphate phospho-alpha-D-ribosyltransferase, encoded by COBRAProtein3 [PMM0004].
- ATP + Glycine + 5-Phosphoribosylamine <-> ADP + Orthophosphate + 5-Phosphoribosylglycinamide in the cytoplasm. 5-Phospho-D-ribosylamine:glycine ligase, encoded by COBRAProtein322 [PMM0891] and COBRAProtein360 [PMM1004] and COBRAProtein457 [PMM1339] and COBRAProtein513 [PMM1589] and COBRAProtein458 [PMM1340].
- 10-Formyltetrahydrofolate + 5-Phosphoribosylglycinamide <-> Tetrahydrofolate + 5-Phosphoribosyl-N-formylglycinamide in the cytoplasm. 10-Formyltetrahydrofolate:5-phosphoribosylglycinamide formyltransferase, encoded by COBRAProtein322 [PMM0891] and COBRAProtein360 [PMM1004] and COBRAProtein513 [PMM1589] and COBRAProtein458 [PMM1340].
- H2O + ATP + L-Glutamine + 5-Phosphoribosyl-N-formylglycinamide -> ADP + Orthophosphate + L-Glutamate + 2-(Formamido)-N1-(5-phosphoribosyl)acetamidine in the cytoplasm. 5-Phosphoribosylformylglycinamide:L-glutamine amido-ligase, encoded by COBRAProtein2 [PMM0003] and COBRAProtein288 [PMM0779] and COBRAProtein289 [PMM0780].
- ATP + 2-(Formamido)-N1-(5-phosphoribosyl)acetamidine -> ADP + Orthophosphate + Aminoimidazole ribotide in the cytoplasm. 2-(Formamido)-N1-(5-phosphoribosyl)acetamidine cyclo-ligase, encoded by COBRAProtein322 [PMM0891] and COBRAProtein360 [PMM1004] and COBRAProtein513 [PMM1589] and COBRAProtein458 [PMM1340].
- ATP + H+ + HCO3- + Aminoimidazole ribotide -> ADP + Orthophosphate + 5-Carboxyamino-1-(5-phospho-D-ribosyl)imidazole in the cytoplasm. 5-amino-1-(5-phospho-D-ribosyl)imidazole:carbon-dioxide ligase, encoded by COBRAProtein264 [PMM0683].
- 5-Carboxyamino-1-(5-phospho-D-ribosyl)imidazole -> 1-(5-Phospho-D-ribosyl)-5-amino-4-imidazolecarboxylate in the cytoplasm. 5-carboxyamino-1-(5-phospho-D-ribosyl)imidazole carboxymutase, encoded by COBRAProtein61 [PMM0167].
- ATP + L-Aspartate + 1-(5-Phospho-D-ribosyl)-5-amino-4-imidazolecarboxylate <-> ADP + Orthophosphate + 1-(5-Phosphoribosyl)-5-amino-4-(N-succinocarboxamide)-imidazole in the cytoplasm. 1-(5-Phosphoribosyl)-5-amino-4-carboxyimidazole:L-aspartate ligase, encoded by COBRAProtein264 [PMM0683] and COBRAProtein457 [PMM1339] and COBRAProtein458 [PMM1340].
- 1-(5-Phosphoribosyl)-5-amino-4-(N-succinocarboxamide)-imidazole <-> Fumarate + 1-(5-Phosphoribosyl)-5-amino-4-imidazolecarboxamide in the cytoplasm. 1-(5-Phosphoribosyl)-5-amino-4-(N-succinocarboxamide)-imidazole AMP-lyase, encoded by COBRAProtein482 [PMM1465].
- 10-Formyltetrahydrofolate + 1-(5-Phosphoribosyl)-5-amino-4-imidazolecarboxamide <-> Tetrahydrofolate + 1-(5-Phosphoribosyl)-5-formamido-4-imidazolecarboxamide in the cytoplasm. 10-Formyltetrahydrofolate:5-phosphoribosyl-5-amino-4-imidazolecarboxamide formyltransferase, encoded by COBRAProtein108 [PMM0266].
- 1-(5-Phosphoribosyl)-5-formamido-4-imidazolecarboxamide -> H2O + IMP in the cytoplasm. IMP 1,2-hydrolase, encoded by COBRAProtein108 [PMM0266].
- H2O + IMP <-> Orthophosphate + Inosine in the cytoplasm. Inosine 5-monophosphate phosphohydrolase, encoded by COBRAProtein429 [PMM1271].
- H2O + NAD+ + IMP -> NADH + H+ + Xanthosine 5-phosphate in the cytoplasm. IMP:NAD+ oxidoreductase, encoded by COBRAProtein370 [PMM1062] and COBRAProtein113 [PMM0279].
- ATP + Ammonia + Xanthosine 5-phosphate <-> Diphosphate + AMP + GMP in the cytoplasm. Xanthosine-5-phosphate:ammonia ligase, encoded by COBRAProtein10 [PMM0037].
- ATP + GMP <-> ADP + GDP in the cytoplasm. ATP:GMP phosphotransferase, encoded by COBRAProtein181 [PMM0467].
- H2O + GMP <-> Orthophosphate + Guanosine in the cytoplasm. Guanosine 5-monophosphate phosphohydrolase, encoded by COBRAProtein429 [PMM1271].
- Diphosphate + GMP <-> 5-Phospho-alpha-D-ribose 1-diphosphate + Guanine in the cytoplasm. GMP:diphosphate 5-phospho-alpha-D-ribosyltransferase, encoded by COBRAProtein389 [PMM1122].
- H2O + Xanthosine 5-phosphate <-> Orthophosphate + Xanthosine in the cytoplasm. Xanthosine 5-phosphate phosphohydrolase, encoded by COBRAProtein429 [PMM1271].
- GTP + L-Aspartate + IMP -> Orthophosphate + GDP + N6-(1_2-Dicarboxyethyl)-AMP in the cytoplasm. IMP:L-aspartate ligase, encoded by COBRAProtein192 [PMM0506].
- N6-(1_2-Dicarboxyethyl)-AMP -> AMP + Fumarate in the cytoplasm. N6-(1,2-dicarboxyethyl)AMP AMP-lyase, encoded by COBRAProtein482 [PMM1465].
- ATP + GDP <-> ADP + GTP in the cytoplasm. ATP:GDP phosphotransferase, encoded by COBRAProtein14 [PMM0046].
- H2O + GTP -> Diphosphate + GMP in the cytoplasm. GTP diphosphohydrolase, encoded by COBRAProtein113 [PMM0279] and COBRAProtein549 [PMM1684] and COBRAProtein209 [PMM0548].
- ATP + GTP -> AMP + Guanosine 3-diphosphate 5-triphosphate in the cytoplasm. ATP:GTP 3-diphosphotransferase, encoded by COBRAProtein76 [PMM0191].
- H2O + Guanosine 3-diphosphate 5-triphosphate -> Orthophosphate + Guanosine 3_5-bis(diphosphate) in the cytoplasm. guanosine 3-diphosphate 5-triphosphate 5-phosphohydrolase, encoded by COBRAProtein177 [PMM0457].
- H2O + Guanosine 3_5-bis(diphosphate) -> Diphosphate + GDP in the cytoplasm. guanosine-3,5-bis(diphosphate) 3-diphosphohydrolase, encoded by COBRAProtein76 [PMM0191].
- GDP + Phosphoenolpyruvate -> Pyruvate + GTP in the cytoplasm. GTP:pyruvate 2-O-phosphotransferase, encoded by COBRAProtein332 [PMM0912].
- ATP + dAMP <-> ADP + dADP in the cytoplasm. ATP:dAMP phosphotransferase, encoded by COBRAProtein503 [PMM1539].
- ATP + dADP -> ADP + dATP in the cytoplasm. ATP:dADP phosphotransferase, encoded by COBRAProtein14 [PMM0046].
- Phosphoenolpyruvate + dADP -> Pyruvate + dATP in the cytoplasm. dATP:pyruvate 2-O-phosphotransferase, encoded by COBRAProtein332 [PMM0912].
- ADP + Thioredoxin -> H2O + dADP + Thioredoxin disulfide in the cytoplasm. 2-Deoxyadenosine 5-diphosphate:oxidized-thioredoxin 2-oxidoreductase, encoded by COBRAProtein255 [PMM0661].
- GDP + Thioredoxin -> H2O + Thioredoxin disulfide + dGDP in the cytoplasm. 2'-Deoxyguanosine 5'-diphosphate:oxidized-thioredoxin 2'-oxidoreductase, encoded by COBRAProtein255 [PMM0661].
- ATP + dGDP -> ADP + dGTP in the cytoplasm. ATP:dGDP phosphotransferase, encoded by COBRAProtein14 [PMM0046].
- H2O + dGTP -> Diphosphate + dGMP in the cytoplasm. 2-Deoxyguanosine 5-triphosphate diphosphohydrolase, encoded by COBRAProtein113 [PMM0279] and COBRAProtein549 [PMM1684] and COBRAProtein209 [PMM0548].
- H2O + dGMP <-> Orthophosphate + Deoxyguanosine in the cytoplasm. 2-Deoxyguanosine 5-monophosphate phosphohydrolase, encoded by COBRAProtein429 [PMM1271].
- ATP + dGMP <-> ADP + dGDP in the cytoplasm. ATP:dGMP phosphotransferase, encoded by COBRAProtein181 [PMM0467].
- Phosphoenolpyruvate + dGDP -> Pyruvate + dGTP in the cytoplasm. dGTP:pyruvate 2-O-phosphotransferase, encoded by COBRAProtein332 [PMM0912].
- H2O + dAMP <-> Orthophosphate + Deoxyadenosine in the cytoplasm. 2-Deoxyadenosine 5-monophosphate phosphohydrolase, encoded by COBRAProtein429 [PMM1271].

Genes: COBRAProtein503, COBRAProtein429, COBRAProtein389, COBRAProtein14, COBRAProtein181, COBRAProtein76, COBRAProtein113, COBRAProtein549, COBRAProtein209, COBRAProtein332, COBRAProtein3, COBRAProtein482, COBRAProtein108, COBRAProtein370, COBRAProtein192, COBRAProtein10, COBRAProtein255, COBRAProtein177, COBRAProtein322, COBRAProtein360, COBRAProtein457, COBRAProtein513, COBRAProtein458, COBRAProtein2, COBRAProtein288, COBRAProtein289, COBRAProtein264, COBRAProtein61